De Novo Triacylglycerol Biosynthesis TG(i-22:0/17:0/20:0) (SMP0041762, PW042666)

Organism: Homo sapiens
Category: Metabolic

Description
A triglyceride (TG, triacylglycerol, TAG, or triacylglyceride) is an ester derived from glycerol and three fatty acids. Triglycerides are the main constituents of body fat in humans and other animals, as well as vegetable fat. They are also present in the blood to enable the bidirectional transference of adipose fat and blood glucose from the liver, and are a major component of human skin oils. (Wikipedia) De novo biosynthesis of triglycerides is also known as the phosphatidic acid pathway, and it is mainly associated with the liver and adipose tissue. All membrane-localized enzymes are coloured dark green in the image. First, dihydroxyacetone phosphate (or glycerone phosphate) from glycolysis is used by the cytosolic enzyme glycerol-3-phosphate dehydrogenase [NAD(+)] to synthesize sn-glycerol 3-phosphate. Second, the mitochondrial outer membrane enzyme glycerol-3-phosphate acyltransferase esterifies an acyl-group to the sn-1 position of sn-glycerol 3-phosphate to form 1-acyl-sn-glycerol 3-phosphate (lysophosphatidic acid or LPA). The next three steps are localized to the endoplasmic reticulum membrane. The enzyme 1-acyl-sn-glycerol-3-phosphate acyltransferase converts LPA into phosphatidic acid (1,2-diacyl-sn-glycerol 3-phosphate) by esterifying an acyl-group to the sn-2 position of the glycerol backbone. Next, magnesium-dependent phosphatidate phosphatase catalyzes the conversion of phosphatidic acid into diacylglycerol. Last, the enzyme diacylglycerol O-acyltransferase synthesizes triacylglycerol from diacylglycerol and a fatty acyl-CoA.

Proteins
Glycerol-3-phosphate acyltransferase 1, mitochondrial (GPAM, Q9HCL2); Glycerol-3-phosphate dehydrogenase [NAD(+)], cytoplasmic (GPD1, P21695); 1-acyl-sn-glycerol-3-phosphate acyltransferase alpha (AGPAT1, Q99943); Diacylglycerol O-acyltransferase 1 (DGAT1, O75907); Phosphatidate phosphatase LPIN1 (LPIN1, Q14693)

Metabolites
Coenzyme A; DG(i-22:0/17:0/0:0); Dihydroxyacetone phosphate; Eicosanoyl-CoA; Glycerol 3-phosphate; Heptadecanoyl-CoA; Hydrogen Ion; Isodocosanoyl-CoA; LPA(i-22:0/0:0); NAD; NADH; PA(i-22:0/17:0); Phosphate; TG(i-22:0/17:0/20:0); Water

Reactions
1. NADH + Dihydroxyacetone phosphate + Hydrogen Ion => NAD + Glycerol 3-phosphate; enzyme: Glycerol-3-phosphate dehydrogenase [NAD(+)], cytoplasmic (GPD1)
2. Isodocosanoyl-CoA + Glycerol 3-phosphate => Coenzyme A + LPA(i-22:0/0:0); enzyme: Glycerol-3-phosphate acyltransferase 1, mitochondrial (GPAM)
3. Heptadecanoyl-CoA + LPA(i-22:0/0:0) => Coenzyme A + PA(i-22:0/17:0); enzyme: 1-acyl-sn-glycerol-3-phosphate acyltransferase alpha (AGPAT1)
4. Water + PA(i-22:0/17:0) => DG(i-22:0/17:0/0:0) + Phosphate; enzyme: Phosphatidate phosphatase LPIN1 (LPIN1)
5. Eicosanoyl-CoA + DG(i-22:0/17:0/0:0) => Coenzyme A + TG(i-22:0/17:0/20:0); enzyme: Diacylglycerol O-acyltransferase 1 (DGAT1)

Linked pathways
Glycolysis via Dihydroxyacetone phosphate

References
PMID 18238778, PMID 21873652, PMID 16214399, PMID 8944226, PMID 24549054, PMID 7772607, PMID 14702039, PMID 17974005